# Cardiolipin Biosynthesis CL(a-13:0/i-12:0/18:2(9Z,11Z)/i-15:0)[rac] (SMP0552977)

Organism: Bos taurus
Category: Metabolite Pathway / Metabolic
Propagated by homology from SMP0375121

## Summary
Cardiolipin (CL) is an important component of the inner mitochondrial membrane where it constitutes about 20% of the total lipid composition. It is essential for the optimal function of numerous enzymes that are involved in mitochondrial energy metabolism (Wikipedia). Cardiolipin biosynthesis occurs mainly in the mitochondria, but there also exists an alternative synthesis route for CDP-diacylglycerol that takes place in the endoplasmic reticulum. This second route may supplement this pathway. All membrane-localized enzymes are coloured dark green in the image. First, dihydroxyacetone phosphate (or glycerone phosphate) from glycolysis is used by the cytosolic enzyme glycerol-3-phosphate dehydrogenase [NAD(+)] to synthesize sn-glycerol 3-phosphate. Second, the mitochondrial outer membrane enzyme glycerol-3-phosphate acyltransferase esterifies an acyl-group to the sn-1 position of sn-glycerol 3-phosphate to form 1-acyl-sn-glycerol 3-phosphate (lysophosphatidic acid or LPA). Third, the enzyme 1-acyl-sn-glycerol-3-phosphate acyltransferase converts LPA into phosphatidic acid (PA or 1,2-diacyl-sn-glycerol 3-phosphate) by esterifying an acyl-group to the sn-2 position of the glycerol backbone. PA is then transferred to the inner mitochondrial membrane to continue cardiolipin synthesis. Fourth, magnesium-dependent phosphatidate cytidylyltransferase catalyzes the conversion of PA into CDP-diacylglycerol. Fifth, CDP-diacylglycerol--glycerol-3-phosphate 3-phosphatidyltransferase synthesizes phosphatidylglycerophosphate (PGP). Sixth, phosphatidylglycerophosphatase and protein-tyrosine phosphatase dephosphorylates PGP to form phosphatidylglycerol (PG). Last, cardiolipin synthase catalyzes the synthesis of cardiolipin by transferring a phosphatidyl group from a second CDP-diacylglycerol to PG. It requires a divalent metal cation cofactor.

## Proteins
Glycerol-3-phosphate dehydrogenase [NAD(+)], cytoplasmic (GPD1, Q5EA88); Glycerol-3-phosphate dehydrogenase [NAD(+)], cytoplasmic (GPD1, Q2HJE6); Phosphatidate cytidylyltransferase 2 (CDS2, A0JNC1); CDP-diacylglycerol--glycerol-3-phosphate 3-phosphatidyltransferase, mitochondrial (PGS1, Q2KJ28); Glycerol-3-phosphate acyltransferase; 1-Acyl-sn-glycerol-3-phosphate acyltransferase epsilon; Phosphatidylglycerophosphatase and protein-tyrosine phosphatase 1; Cardiolipin synthase

## Genes in the diagram
GPAM, AGPAT4, PTPMT1, CRLS1

## Metabolites
Anteisotridecanoyl-CoA; CDP-DG(18:2(9Z,11Z)/i-15:0); CDP-DG(a-13:0/i-12:0); Coenzyme A; Cytidine monophosphate; Cytidine triphosphate; Dihydroxyacetone phosphate; Glycerol 3-phosphate; Hydrogen Ion; Isododecanoyl-CoA; LysoPA(a-13:0/0:0); NAD; NADH; PA(a-13:0/i-12:0); PG(16:0/16:0); PGP(a-13:0/i-12:0); Phosphate; Pyrophosphate; Water

## Reactions among these elements
1. Dihydroxyacetone phosphate + NADH => Glycerol 3-phosphate + NAD; catalysed by Glycerol-3-phosphate dehydrogenase [NAD(+)], cytoplasmic (GPD1)
2. Anteisotridecanoyl-CoA + Glycerol 3-phosphate => Coenzyme A + LysoPA(a-13:0/0:0); catalysed by Glycerol-3-phosphate acyltransferase
3. LysoPA(a-13:0/0:0) + Isododecanoyl-CoA => PA(a-13:0/i-12:0) + Coenzyme A; catalysed by 1-Acyl-sn-glycerol-3-phosphate acyltransferase epsilon
4. Cytidine triphosphate + PA(a-13:0/i-12:0) => Pyrophosphate + CDP-DG(a-13:0/i-12:0); catalysed by Phosphatidate cytidylyltransferase 2
5. CDP-DG(a-13:0/i-12:0) + Glycerol 3-phosphate => PGP(a-13:0/i-12:0) + Cytidine monophosphate; catalysed by CDP-diacylglycerol--glycerol-3-phosphate 3-phosphatidyltransferase, mitochondrial

## References
PMID 16305752, PMID 16276094, PMID 19393038